nitric oxide biosynthesis II (mammals) in Ectocarpus
Subsystem of phaeogem Ectocarpus sp6 SP, a genome-scale metabolic model of Ectocarpus. It holds 3 reactions and 5 genes.

1. N-(L-Argininosuccinate) arginie-lyase (ARGSUCCINLYA-RXN)
   L-arginino-succinate <=> L-arginine + fumarate  (cytosol)
   Genes: Ecto_sp6_S_contig20_6168_1

2. nitric-oxide synthase (NITRIC-OXIDE-SYNTHASE-RXN)
   2 L-arginine + 3 NADPH + H+ + 4 dioxygen => 2 L-citrulline + 2 nitric oxide + 3 NADP+ + 4 H2O  (cytosol)
   Genes: (Ecto_sp6_S_contig181_5318_1 and Ecto_sp6_S_contig147_3855_1) or (Ecto_sp6_S_contig154_4261_1)

3. L-Citrulline:L-aspartate ligase (AMP-forming) (ARGSUCCINSYN-RXN)
   L-aspartate + L-citrulline + ATP => H+ + L-arginino-succinate + diphosphate + AMP  (cytosol)
   Genes: Ecto_sp6_S_contig46_12662_1

Genes: Ecto_sp6_S_contig20_6168_1, Ecto_sp6_S_contig46_12662_1, Ecto_sp6_S_contig181_5318_1, Ecto_sp6_S_contig147_3855_1, Ecto_sp6_S_contig154_4261_1